Pathway: Alanine, aspartate and glutamate metabolism - Colwellia sp. Arc7-D
KEGG pathway cola00250
Organism: Colwellia sp. Arc7-D (Prokaryotes > Bacteria > other Gammaproteobacteria > Colwellia)
Genes are placed on KEGG's reference pathway by orthology. The organism may not use every step.
Only part of this genome's gene assignments is listed here.
Class: Metabolism > Amino acid metabolism

[GABA (gamma-Aminobutyrate) shunt (module M00027, partly present)]
1) L-Glutamate => 4-Aminobutanoate. Reaction R00261.
2) 4-Aminobutanoate <=> Succinate semialdehyde. 4-Aminobutanoate + 2-Oxoglutarate <=> Succinate semialdehyde + L-Glutamate (R01648, EC 2.6.1.19). Catalysed by 4-aminobutyrate aminotransferase / (S)-3-amino-2-methylpropionate transaminase / 5-aminovalerate transaminase: gabT (DBO93_13300).
3) Succinate semialdehyde => Succinate. Succinate semialdehyde + NAD+ + H2O <=> Succinate + NADH + H+ (R00713, EC 1.2.1.16). Catalysed by succinate-semialdehyde dehydrogenase / glutarate-semialdehyde dehydrogenase: DBO93_13305. Alternatively: Succinate semialdehyde + NADP+ + H2O <=> Succinate + NADPH + H+ (R00714, EC 1.2.1.16, 1.2.1.79). Catalysed by succinate-semialdehyde dehydrogenase / glutarate-semialdehyde dehydrogenase: DBO93_13305.

[Further reactions]
- L-Glutamate <=> Ammonia + 2-Oxoglutarate. L-Glutamate + NAD+ + H2O <=> 2-Oxoglutarate + Ammonia + NADH + H+ (R00243, EC 1.4.1.2). Catalysed by glutamate dehydrogenase: DBO93_10180.
- L-Glutamate <=> Ammonia + 2-Oxoglutarate. L-Glutamate + NADP+ + H2O <=> 2-Oxoglutarate + Ammonia + NADPH + H+ (R00248, EC 1.4.1.13). Catalysed by glutamate synthase (NADPH) large chain: DBO93_16965.
- L-Glutamine + 2-Oxoglutarate => L-Glutamate. 2 L-Glutamate + NADP+ <=> L-Glutamine + 2-Oxoglutarate + NADPH + H+ (R00114, EC 1.4.1.13). Catalysed by glutamate synthase (NADPH) large chain: DBO93_16965.
- L-Glutamate => L-Glutamine. ATP + L-Glutamate + Ammonia <=> ADP + Orthophosphate + L-Glutamine (R00253, EC 6.3.1.2). Catalysed by glutamine synthetase: glnA (DBO93_01850), DBO93_07170, DBO93_13290.
- L-Glutamine => Ammonia + L-Glutamate. L-Glutamine + H2O <=> L-Glutamate + Ammonia (R00256, EC 3.5.1.2, 6.3.5.5). Catalysed by glutaminase: DBO93_14925; carbamoyl-phosphate synthase large subunit: carB (DBO93_12010).
- L-Glutamine => Carbamoyl phosphate. 2 ATP + L-Glutamine + HCO3- + H2O <=> 2 ADP + Orthophosphate + L-Glutamate + Carbamoyl phosphate (R00575, EC 6.3.5.5). Catalysed by carbamoyl-phosphate synthase large subunit: carB.
- L-Glutamine => D-Glucosamine 6-phosphate. L-Glutamine + D-Fructose 6-phosphate <=> L-Glutamate + D-Glucosamine 6-phosphate (R00768, EC 2.6.1.16). Catalysed by glutamine---fructose-6-phosphate transaminase (isomerizing): glmS (DBO93_18495).
- (S)-1-Pyrroline-5-carboxylate <=> L-Glutamate. (S)-1-Pyrroline-5-carboxylate + NAD+ + 2 H2O <=> L-Glutamate + NADH + H+ (R00707, EC 1.2.1.88). Catalysed by RHH-type transcriptional regulator, proline utilization regulon repressor / proline dehydrogenase / delta 1-pyrroline-5-carboxylate dehydrogenase: putA (DBO93_03035).
- (S)-1-Pyrroline-5-carboxylate <=> L-Glutamate. (S)-1-Pyrroline-5-carboxylate + NADP+ + 2 H2O <=> L-Glutamate + NADPH + H+ (R00708, EC 1.2.1.88). Catalysed by RHH-type transcriptional regulator, proline utilization regulon repressor / proline dehydrogenase / delta 1-pyrroline-5-carboxylate dehydrogenase: putA.
- Pyruvate => L-Alanine. L-Alanine + NAD+ + H2O <=> Pyruvate + Ammonia + NADH + H+ (R00396, EC 1.4.1.1). Catalysed by alanine dehydrogenase: ald (DBO93_08895).
- L-Alanine => Pyruvate. L-Alanine + Glyoxylate <=> Pyruvate + Glycine (R00369, EC 2.6.1.44). Catalysed by alanine-glyoxylate transaminase / serine-glyoxylate transaminase / serine-pyruvate transaminase: DBO93_08605.
- L-Aspartate <=> Oxaloacetate. L-Aspartate + 2-Oxoglutarate <=> Oxaloacetate + L-Glutamate (R00355, EC 2.6.1.1). Catalysed by aspartate aminotransferase: DBO93_00750, DBO93_18085.
- L-Aspartate <=> L-Asparagine. ATP + L-Aspartate + L-Glutamine + H2O <=> AMP + Diphosphate + L-Asparagine + L-Glutamate (R00578, EC 6.3.5.4). Catalysed by asparagine synthase (glutamine-hydrolysing): asnB (DBO93_10165).
